# Benzoate degradation - Aggregatibacter actinomycetemcomitans D7S-1
KEGG pathway aan00362
Organism: Aggregatibacter actinomycetemcomitans D7S-1 (Prokaryotes > Bacteria > other Gammaproteobacteria > Aggregatibacter)
The steps and any description are KEGG's general ones. This genome's genes are matched to them by orthology.
Class: Metabolism > Xenobiotics biodegradation and metabolism

Reactions
  Cyclohexane-1-carboxylate => trans-4-Hydroxycyclohexanecarboxylate. Cyclohexane-1-carboxylate + 2 Reduced ferredoxin + Oxygen + 2 H+ <=> trans-4-Hydroxycyclohexanecarboxylate + 2 Oxidized ferredoxin + H2O (R13327, EC 1.14.15.40). Catalysed by ferredoxin, 2Fe-2S: D7S_00709.
  Acetoacetyl-CoA => Acetyl-CoA. 2 Acetyl-CoA <=> CoA + Acetoacetyl-CoA (R00238, EC 2.3.1.9). Catalysed by acetyl-CoA C-acetyltransferase: D7S_01808.
  Glutaconyl-1-CoA => Crotonoyl-CoA. Glutaconyl-1-CoA <=> Crotonoyl-CoA + CO2 (R03028, EC 1.3.8.6, 7.2.4.5). Catalysed by carboxybiotin decarboxylase: D7S_00029.
